One subsystem of Path2Models BMID000000140871, a genome-scale metabolic model of Archaeoglobus fulgidus (strain ATCC 49558 / VC-16 / DSM 4304 / JCM 9628 / NBRC 100126): 4 reactions and 5 genes.
The model assigns no subsystems; reactions are grouped by the KEGG pathway of their KEGG reaction, so a group may be only a fragment of its pathway. Arrows are two-way because the pipeline did not curate directions.

1. 3,4-Dihydroxy-L-phenylalanine carboxy-lyase, EC 4.1.1.25, 4.1.1.28
   H(+) + L-dopa zwitterion ⇌ CO(2) + dopamine  (intracellular)
   Genes: mfnA

2. L-tyrosine carboxy-lyase (tyramine-forming), EC 4.1.1.25, 4.1.1.28
   H(+) + L-tyrosine zwitterion ⇌ CO(2) + tyramine  (intracellular)
   Genes: mfnA or MetaCyc_GJBC_2044_MONOMER

3. L-tyrosine:2-oxoglutarate aminotransferase, EC 2.6.1.1, 2.6.1.5, 2.6.1.57, 2.6.1.9
   2-oxoglutarate + L-tyrosine zwitterion ⇌ 3-(4-hydroxyphenyl)pyruvate + L-glutamate  (intracellular)
   Genes: AF_RS10720 or AF_RS11925 or hisC or hisC

4. L-Tyrosine:oxygen oxidoreductase (deaminating), EC 1.4.3.2
   H(+) + H2O + dioxygen + L-tyrosine zwitterion ⇌ H(+) + NH4(+) + 3-(4-hydroxyphenyl)pyruvate + hydrogen peroxide  (intracellular)
   Genes: hisC or hisC or AF_RS10720 or AF_RS11925

Subsystem: Isoquinoline alkaloid biosynthesis